The Consensus Genome-Scale Metabolic Model of Yeast (hongzhonglu/digital_cell_course): Cysteine and methionine metabolism
Organism: Saccharomyces cerevisiae S288C
26 reactions and 27 genes.

- 5'-S-methyl-5'-thioadenosine + phosphate => adenine + S-methyl-5-thio-alpha-D-ribose 1-phosphate in the cytoplasm. 5'-methylthioadenosine phosphorylase (EC 2.4.2.28), encoded by MEU1. PMID 14506228.
- S-methyl-5-thio-alpha-D-ribose 1-phosphate <=> S-methyl-5-thio-D-ribulose 1-phosphate in the cytoplasm. 5-methylthioribose-1-phosphate isomerase, encoded by MRI1. PMID 14506228.
- S-methyl-5-thio-D-ribulose 1-phosphate => 5-(methylsulfanyl)-2,3-dioxopentyl phosphate + H2O in the cytoplasm. 5-methylthio-5-deoxy-D-ribulose 1-phosphate dehydratase, encoded by MDE1. PMID 14506228. MetaNetX ID curated (PR #220)
- 5-(methylsulfanyl)-2,3-dioxopentyl phosphate + 3 H2O => 4-methylthio-2-oxobutanoate + formate + 6 H+ + phosphate in the cytoplasm. 2,3-diketo-5-methylthio-1-phosphopentane degradation reaction (EC 1.13.11.54, 3.1.3.77), encoded by UTR4 and ADI1. PMID 14506228.
- 4-methylthio-2-oxobutanoate + L-glutamate => 2-oxoglutarate + L-methionine in the cytoplasm. 2-keto-4-methylthiobutyrate transamination, encoded by BAT1 or BAT2 or ARO8 or ARO9. PMID 14506228.
- 2-oxobutanoate + L-glutamate <=> 2-oxoglutarate + 2-aminobutanoate in the cytoplasm. 2-aminobutanoate:2-oxoglutarate aminotransferase (EC 2.6.1.42), no gene assigned. added after the Biolog update (PR #149); 2-aminobutanoate_N Source
- ATP + H2O + L-methionine => diphosphate + phosphate + S-adenosyl-L-methionine in the cytoplasm. methionine adenosyltransferase (EC 2.5.1.6), encoded by SAM2 or SAM1. PMID 194884.
- 2-(3-amino-3-carboxypropyl)-L-histidine + S-adenosyl-L-methionine => 2-[3-carboxy-3-(methylammonio)propyl]-L-histidine + H+ + S-adenosyl-L-homocysteine in the cytoplasm. diphthine synthase (EC 2.1.1.314), encoded by DPH5. PMID 1508200.
- H2O + S-adenosyl-L-homocysteine => adenosine + L-homocysteine in the cytoplasm. adenosylhomocysteinase (EC 3.3.1.1), encoded by SAH1. PMID 15556636.
- 5-methyltetrahydropteroyltri-L-glutamic acid + L-homocysteine => L-methionine + tetrahydropteroyltri-L-glutamic acid in the cytoplasm. 5-methyltetrahydropteroyltriglutamate-homocysteine S-methyltransferase (EC 2.1.1.14), encoded by MET6. PMID 3542720.
- H2O + N(alpha)-acetyl-L-methionine <=> acetate + L-methionine in the cytoplasm. N-Acyl-Aliphatic-L-Amino Acid Amidohydrolase (EC 3.5.1.14), no gene assigned. added after the Biolog update (PR #149); N(alpha)-acetyl-L-methionine_S Source
- L-homocysteine + S-adenosyl-L-methionine => H+ + L-methionine + S-adenosyl-L-homocysteine in the cytoplasm. homocysteine S-methyltransferase (EC 2.1.1.10), encoded by MHT1 or SAM4. PMID 11013242.
- 5-methyltetrahydrofolate + L-homocysteine => L-methionine + THF in the cytoplasm. methionine synthase (EC 2.1.1.14), encoded by MET6. PMID 16083849. model.S(601,584) curated (PR #222)
- hydrogen sulfide + O-succinyl-L-homoserine <=> L-homocysteine + succinate in the cytoplasm. O4-succinyl-L-homoserine:hydrogen sulfide S-(3-amino-3-carboxypropyl)transferase; O-succinyl-L-homoserine succinate-lyase (adding hydrogen sulfide) (EC 2.5.1.-, 2.5.1.48), encoded by STR2 or HSU1 or YML082W. added after the Biolog update (PR #149); rhea:27826;L-methionine_N Source
- L-cysteine + O-succinyl-L-homoserine <=> H+ + L-cystathionine + succinate in the cytoplasm. O-succinylhomoserine lyase (L-cysteine) (EC 4.4.1.1), encoded by HSU1 or YML082W or CYS3. PMID 8511969.
- H2O + L-cystathionine => ammonium + L-homocysteine + pyruvate in the cytoplasm. cystathionine b-lyase (EC 4.4.1.8), encoded by IRC7 or STR3. PMID 10922376.
- H2O + L-cystathionine => 2-oxobutanoate + ammonium + L-cysteine in the cytoplasm. cystathionine g-lyase (EC 4.4.1.1), encoded by CYS3. PMID 1577698.
- CoA + H+ + N-acetyl-L-cysteine <=> acetyl-CoA + L-cysteine in the cytoplasm. Amino-Acid N-Acetyltransferase, no gene assigned. added after the Biolog update (PR #149); bigg:RE2223M;N-acetyl-L-cysteine_S Source
- acetyl-CoA + L-homoserine => CoA + O-acetyl-L-homoserine in the cytoplasm. homoserine O-trans-acetylase (EC 2.3.1.31), encoded by MET2. PMID 16232856.
- hydrogen sulfide + O-acetyl-L-homoserine => acetate + L-homocysteine in the cytoplasm. O-acetylhomoserine (thiol)-lyase (EC 2.5.1.47, 2.5.1.49), encoded by MET17. PMID 15042590. model.S(601,655) curated (PR #222)
- hydrogen sulfide + O-acetyl-L-serine => acetate + L-cysteine in the cytoplasm. cysteine synthase (EC 2.5.1.47, 2.5.1.49), encoded by MET17. PMID 21623372, 7765825. model.S(601,277) curated (PR #222)
- O-acetyl-L-serine + hydrogen sulfide <=> acetate + L-cysteine in the mitochondrion. O3-acetyl-L-serine:hydrogen-sulfide 2-amino-2-carboxyethyltransferase; O3-acetyl-L-serine acetate-lyase (adding hydrogen sulfide) (EC 2.5.1.47), encoded by MCY1. added after new annotation (PR #142)
- H2O + O-succinyl-L-homoserine => 2-oxobutanoate + ammonium + H+ + succinate in the cytoplasm. O-Succinyl-L-homoserine succinate-lyase (deaminating; 2-oxobutanoate-forming) (EC 2.5.1.48), encoded by HSU1 or YML082W. added after new annotation (PR #142) | rxnDirection curated (PR #227)
- S-sulfanyl-[L-cysteine desulfurase] + [disordered-form [Fe-S] cluster scaffold protein] => S-sulfanyl-[cysteine desulfurase]-[disordered-form scaffold protein] complex in the mitochondrion. Iron sulfur cluster assembly protein 2, mitochondrial (Iron sulfur cluster scaffold protein 2), encoded by ISU2 or ISU1. added after new annotation (PR #142)
- H2O + 3-sulfino-L-alanine => H+ + L-alanine + sulphite in the cytoplasm. 3-Sulfino-L-alanine 4-carboxy-lyase (EC 3.13.1.-), no gene assigned. added after the Biolog update (PR #149); rhea:28278;3-sulfino-L-alanine_S Source | model.S(601,3735) curated (PR #222)
- H2O + L-cysteate => ammonium + H+ + pyruvate + sulphite in the cytoplasm. L-cysteate bisulfite-lyase (deaminating) (EC 4.4.1.25), no gene assigned. added after the Biolog update (PR #149); rhea:13441;L-cysteate_S Source | model.S(601,3772) curated (PR #222)

Genes: UTR4, ADI1, BAT1, BAT2, ARO8, ARO9, MEU1, MET6, MDE1, MRI1, SAH1, IRC7, STR3, CYS3, MET17, DPH5, MHT1, SAM4, MET2, SAM2, SAM1, HSU1, YML082W, MCY1, ISU2, ISU1, STR2